Lysine degradation in Frigoribacterium sp. Leaf164
Subsystem of Frigoribacterium sp. Leaf164 (dtriadis/ModelSEEDpy), a genome-scale metabolic model of Frigoribacterium sp. Leaf164. It holds 5 reactions and 2 genes.
The model file names no subsystems; reactions are grouped by the subsystem or pathway that their identifiers have in BiGG, VMH, KEGG or MetaCyc, so a group may be only a fragment of its pathway.

1. L-lysine,NADPH:oxygen oxidoreductase (6-hydroxylating), EC 1.14.13.59
   NADPH + O2 + L-Lysine → H2O + NADP + N6-Hydroxy-L-lysine  (cytosol)
   Genes: ASF82_RS01735

2. L-lysine:oxygen 2-oxidoreductase (deaminating), EC 1.4.3.14
   H2O + O2 + L-Lysine → NH3 + H2O2 + 2-Oxo-6-aminocaproate  (cytosol)

3. 6-Amino-2-oxohexanoate cyclation
   2-Oxo-6-aminocaproate → H2O + H+ + delta1-Piperideine-2-carboxylate  (cytosol)

4. 5-Aminopentanoate:2-oxoglutarate aminotransferase, EC 2.6.1.48
   2-Oxoglutarate + 5-Aminopentanoate → L-Glutamate + 5-Oxopentanoate  (cytosol)

5. glutarate-semialdehyde:NAD+ oxidoreductase, EC 1.2.1.20
   H2O + NAD + 5-Oxopentanoate → NADH + 2 H+ + Glutarate  (cytosol)
   Genes: ASF82_RS14345

Genes: ASF82_RS14345, ASF82_RS01735